One subsystem of SRR9220484.asm1 (Gibbons-Lab/2021_microbiome_course_data), a genome-scale metabolic model of an organism or community that the file does not name: 5 reactions and 3 genes.
The model file names no subsystems; reactions are grouped by the subsystem or pathway that their identifiers have in BiGG, VMH, KEGG or MetaCyc, so a group may be only a fragment of its pathway.

1. Dihydropyrimidinase (5,6-dihydrouracil), EC 3.5.2.2
   5,6-dihydrouracil + H2O -> N-Carbamoyl-beta-alanine + H+  (cytosol)
   Genes: k141_53_37

2. B-ureidopropionase, EC 3.5.1.6
   N-Carbamoyl-beta-alanine + H2O + 2 H+ -> Beta-Alanine + CO2 + Ammonium  (cytosol)

3. Dihydropyrimidinase (dihydrothymine), EC 3.5.2.2
   5,6-Dihydrothymine + H2O -> 3-Ureidoisobutyrate + H+  (cytosol)
   Genes: k141_53_37

4. Dihydrouracil dehydrogenase (NADP), EC 1.3.1.2
   5,6-dihydrouracil + NADP+ <-> H+ + NADPH + Uracil  (cytosol)
   Genes: k141_128_98 or (k141_128_98 and k141_7_51)

5. Dihydrothymin dehydrogenase (NADP), EC 1.3.1.2
   5,6-Dihydrothymine + NADP+ <-> H+ + NADPH + Thymine  (cytosol)
   Genes: k141_128_98 or (k141_128_98 and k141_7_51)

Subsystem: Pyrimidine catabolism